One subsystem of Escherichia_coli_O157:H7_str._Sakai_Metacyc (JunGeng/Microbiota-D3), a genome-scale metabolic model of Escherichia coli O157:H7 str. Sakai: 6 reactions and 5 genes.

1. L-aspartate oxidase, EC 1.4.3.16
   L-aspartate + oxygen => hydrogen peroxide + 2-iminosuccinate + H+  (system)
   Genes: nadB

2. quinolinate synthase, EC 2.5.1.72
   glycerone phosphate + 2-iminosuccinate => phosphate + quinolinate + 2 H2O  (system)
   Genes: nadA

3. quinolinate phosphoribosyl transferase (decarboxylating);quinolinate phosphoribosyltransferase (decarboxylating);nicotinate-nucleotide pyrophosphorylase, EC 2.4.2.19
   2 H+ + 5-phospho-alpha-D-ribose 1-diphosphate + quinolinate => CO2 + beta-nicotinate D-ribonucleotide + diphosphate  (system)
   Genes: nadC

4. nicotinate mononucleotide adenylyltransferase;nicotinate-mononucleotide adenylyltransferase;nicotinamide mononucleotide adenylyltransferase;nicotinate nucleotide adenylyltransferase, EC 2.7.7.18
   ATP + beta-nicotinate D-ribonucleotide + H+ => nicotinate adenine dinucleotide + diphosphate  (system)
   Genes: nadD

5. NAD+ synthetase, NH3-dependent, EC 6.3.1.5
   ammonium + ATP + nicotinate adenine dinucleotide => AMP + NAD+ + diphosphate + H+  (system)
   Genes: nadE

6. glutamine-dependent NAD(+) synthetase;glutamine-dependent NAD synthase;NAD synthetase (glutamine dependent);NAD+ synthetase, glutamine dependent, EC 6.3.5.1
   ATP + nicotinate adenine dinucleotide + L-glutamine + H2O => AMP + L-glutamate + NAD+ + diphosphate + H+  (system)
   Genes: nadE

Genes: nadB, nadC, nadA, nadD, nadE

Subsystem: NAD de novo biosynthesis I (from aspartate)